Metabolic pathways - Mycobacterium tuberculosis CTRI-2 (part 5 of 8)
KEGG pathway mto01100
Organism: Mycobacterium tuberculosis CTRI-2 (Prokaryotes > Bacteria > Actinomycetota > Mycobacterium)
Genes are placed on KEGG's reference pathway by orthology. The organism may not use every step.

F420 biosynthesis, archaea (module M00378, partly present)
5. Coenzyme F420-0 <=> Coenzyme F420-1. Coenzyme F420-0 + GTP + L-Glutamate <=> Coenzyme F420-1 + GDP + Orthophosphate (R09399, EC 6.3.2.31). Catalysed by dehydro coenzyme F420 reductase / coenzyme F420-0:L-glutamate ligase / coenzyme F420-1:gamma-L-glutamate ligase: fbiB (MTCTRI2_3329).
6. Coenzyme F420-1 <=> Coenzyme F420. Coenzyme F420-1 + GTP + L-Glutamate <=> Coenzyme F420 + GDP + Orthophosphate (R09400, EC 6.3.2.34). Catalysed by dehydro coenzyme F420 reductase / coenzyme F420-0:L-glutamate ligase / coenzyme F420-1:gamma-L-glutamate ligase: fbiB.

Thiamine biosynthesis, prokaryotes, AIR (+ DXP/glycine) => TMP/TPP (module M00895, partly present)
1. Sulfur-carrier protein <=> Adenylyl-[sulfur-carrier protein]. Reaction R07459. No gene is listed for this step.
2. Adenylyl-[sulfur-carrier protein] <=> Thiocarboxy-[sulfur-carrier protein]. Reaction R07461. No gene is listed for this step.
3. New starting compound: Glycine <=> Iminoglycine. Glycine + Oxygen <=> Iminoglycine + Hydrogen peroxide (R07463, EC 1.4.3.19). Catalysed by glycine oxidase: thiO (MTCTRI2_0418).
4. 1-Deoxy-D-xylulose 5-phosphate + Iminoglycine + Thiocarboxy-[sulfur-carrier protein] <=> 2-[(2R,5Z)-2-Carboxy-4-methylthiazol-5(2H)-ylidene]ethyl phosphate. 1-Deoxy-D-xylulose 5-phosphate + Iminoglycine + Thiocarboxy-[sulfur-carrier protein] <=> 2-[(2R,5Z)-2-Carboxy-4-methylthiazol-5(2H)-ylidene]ethyl phosphate + Sulfur-carrier protein + 2 H2O (R10247, EC 2.8.1.10). Catalysed by thiazole synthase: thiG (MTCTRI2_0420).
5. 2-[(2R,5Z)-2-Carboxy-4-methylthiazol-5(2H)-ylidene]ethyl phosphate <=> 2-(2-Carboxy-4-methylthiazol-5-yl)ethyl phosphate. Reaction R09977. No gene is listed for this step.
6. New starting compound: Aminoimidazole ribotide <=> 4-Amino-2-methyl-5-(phosphooxymethyl)pyrimidine. Aminoimidazole ribotide + S-Adenosyl-L-methionine <=> 4-Amino-2-methyl-5-(phosphooxymethyl)pyrimidine + 5'-Deoxyadenosine + L-Methionine + Formate + CO (R03472, EC 4.1.99.17). Catalysed by phosphomethylpyrimidine synthase: thiC (MTCTRI2_0426).
7. 4-Amino-2-methyl-5-(phosphooxymethyl)pyrimidine <=> 4-Amino-5-hydroxymethyl-2-methylpyrimidine diphosphate. ATP + 4-Amino-2-methyl-5-(phosphooxymethyl)pyrimidine <=> ADP + 4-Amino-5-hydroxymethyl-2-methylpyrimidine diphosphate (R04509, EC 2.7.4.7). Catalysed by hydroxymethylpyrimidine/phosphomethylpyrimidine kinase: thiD (MTCTRI2_0425).
8. 4-Amino-5-hydroxymethyl-2-methylpyrimidine diphosphate + 2-(2-Carboxy-4-methylthiazol-5-yl)ethyl phosphate <=> Thiamin monophosphate. 4-Amino-5-hydroxymethyl-2-methylpyrimidine diphosphate + 2-(2-Carboxy-4-methylthiazol-5-yl)ethyl phosphate <=> Thiamin monophosphate + Diphosphate + CO2 (R10712, EC 2.5.1.3). Catalysed by thiamine-phosphate pyrophosphorylase: thiE (MTCTRI2_0417).
9. Thiamin monophosphate <=> Thiamin diphosphate. ATP + Thiamin monophosphate <=> ADP + Thiamin diphosphate (R00617, EC 2.7.4.16). Catalysed by thiamine-monophosphate kinase: thiL (MTCTRI2_3036).

Trehalose biosynthesis, D-glucose-1P => trehalose (module M00565, partly present)
1. D-Glucose 1-phosphate <=> ADP-glucose. Reaction R00948 (glgC), as in step 3 of module M00854.
2. ADP-glucose <=> Amylose. Reaction R02421. No gene is listed for this step.
3. Amylose <=> Starch. Reaction R02110 (glgB, MTCTRI2_3094), as in step 5 of module M00854.
4. Starch <=> Maltodextrin. Starch + n H2O <=> (n+1) Maltodextrin (R11261, EC 3.2.1.68). Catalysed by isoamylase: treX (MTCTRI2_1606).
5. Maltodextrin <=> 1-alpha-D-[(1->4)-alpha-D-Glucosyl](n-1)-alpha-D-glucopyranoside (R01824, EC 5.4.99.15). Catalysed by (1->4)-alpha-D-glucan 1-alpha-D-glucosylmutase: treY (MTCTRI2_1605).
6. 1-alpha-D-[(1->4)-alpha-D-Glucosyl](n-1)-alpha-D-glucopyranoside <=> alpha,alpha-Trehalose. 1-alpha-D-[(1->4)-alpha-D-Glucosyl](n-1)-alpha-D-glucopyranoside + H2O <=> alpha,alpha-Trehalose + Maltodextrin (R11256, EC 3.2.1.141). Catalysed by maltooligosyltrehalose trehalohydrolase: treZ (MTCTRI2_1604).

Molybdenum cofactor biosynthesis, GTP => molybdenum cofactor (module M00880, partly present)
1. GTP <=> (8S)-3',8-Cyclo-7,8-dihydroguanosine 5'-triphosphate. GTP + S-Adenosyl-L-methionine + Reduced acceptor <=> (8S)-3',8-Cyclo-7,8-dihydroguanosine 5'-triphosphate + 5'-Deoxyadenosine + L-Methionine + Acceptor (R09394, EC 4.1.99.22). Catalysed by GTP 3',8-cyclase: moaA (MTCTRI2_0892), moaA1 (MTCTRI2_3172), MTCTRI2_3396.
2. (8S)-3',8-Cyclo-7,8-dihydroguanosine 5'-triphosphate <=> Precursor Z. (8S)-3',8-Cyclo-7,8-dihydroguanosine 5'-triphosphate + H2O <=> Precursor Z + Diphosphate (R11372, EC 4.6.1.17). Catalysed by cyclic pyranopterin monophosphate synthase: moaC (MTCTRI2_0887), moaC (MTCTRI2_3174), moaC (MTCTRI2_3392).
3. Precursor Z <=> Molybdopterin. Precursor Z + 2 Thiocarboxy-[sulfur-carrier protein] <=> Molybdopterin + 2 Sulfur-carrier protein (R09395, EC 2.8.1.12). Catalysed by molybdopterin synthase catalytic subunit: moaE2 (MTCTRI2_0889), moaE1 (MTCTRI2_3183); MoaE-MoaD fusion protein: moaX (MTCTRI2_3391).
4. Molybdopterin <=> Adenylated molybdopterin. Reaction R09726. No gene is listed for this step.
5. Adenylated molybdopterin <=> Molybdoenzyme molybdenum cofactor. Adenylated molybdopterin + Molybdate <=> Molybdoenzyme molybdenum cofactor + AMP + H2O (R09735, EC 2.10.1.1). Catalysed by molybdopterin molybdotransferase: moeA2 (MTCTRI2_0441), moeA1 (MTCTRI2_1018).

Phenylalanine biosynthesis, chorismate => phenylpyruvate => phenylalanine (module M00024, partly present)
1. Chorismate <=> Prephenate (R01715, EC 5.4.99.5). Catalysed by chorismate mutase: MTCTRI2_0971, MTCTRI2_1917.
2. Prephenate <=> Phenylpyruvate. Prephenate <=> Phenylpyruvate + H2O + CO2 (R01373, EC 4.2.1.51). Catalysed by prephenate dehydratase: pheA (MTCTRI2_3917).
3. Phenylpyruvate <=> L-Phenylalanine. L-Phenylalanine + 2-Oxoglutarate <=> Phenylpyruvate + L-Glutamate (R00694, EC 2.6.1.9). Catalysed by histidinol-phosphate aminotransferase: hisC1, cobC, hisC2.

Tyrosine biosynthesis, chorismate => HPP => tyrosine (module M00025, partly present)
1. Chorismate <=> Prephenate. Reaction R01715 (MTCTRI2_0971, MTCTRI2_1917), as in step 1 of module M00024.
2. Prephenate <=> 3-(4-Hydroxyphenyl)pyruvate. Prephenate + NAD+ <=> 3-(4-Hydroxyphenyl)pyruvate + CO2 + NADH + H+ (R01728, EC 1.3.1.12). Catalysed by prephenate dehydrogenase: tyrA (MTCTRI2_3828).
3. 3-(4-Hydroxyphenyl)pyruvate <=> L-Tyrosine. L-Tyrosine + 2-Oxoglutarate <=> 3-(4-Hydroxyphenyl)pyruvate + L-Glutamate (R00734, EC 2.6.1.9). Catalysed by histidinol-phosphate aminotransferase: hisC1, cobC, hisC2.

Methionine degradation (module M00035, partly present)
1. L-Methionine <=> S-Adenosyl-L-methionine. Orthophosphate + Diphosphate + S-Adenosyl-L-methionine <=> ATP + L-Methionine + H2O (R00177, EC 2.5.1.6). Catalysed by S-adenosylmethionine synthetase: metK (MTCTRI2_1429).
2. S-Adenosyl-L-methionine <=> S-Adenosyl-L-homocysteine. Reaction R04858. No gene is listed for this step.
3. S-Adenosyl-L-homocysteine <=> L-Homocysteine. S-Adenosyl-L-homocysteine + H2O <=> Adenosine + L-Homocysteine (R00192, EC 3.13.2.1). Catalysed by adenosylhomocysteinase: sahH (MTCTRI2_3315).
4. L-Serine + L-Homocysteine <=> L-Cystathionine. L-Serine + L-Homocysteine <=> L-Cystathionine + H2O (R01290, EC 4.2.1.22). Catalysed by cystathionine beta-synthase: cbs (MTCTRI2_1105).

C1-unit interconversion, prokaryotes (module M00140, partly present)
1. Tetrahydrofolate <=> 5,10-Methylenetetrahydrofolate. 5,10-Methylenetetrahydrofolate + Glycine + H2O <=> Tetrahydrofolate + L-Serine (R00945, EC 2.1.2.1). Catalysed by glycine hydroxymethyltransferase: glyA (MTCTRI2_0072), glyA (MTCTRI2_1123).
2. 5,10-Methylenetetrahydrofolate <=> 5,10-Methenyltetrahydrofolate. 5,10-Methylenetetrahydrofolate + NADP+ <=> 5,10-Methenyltetrahydrofolate + NADPH (R01220, EC 1.5.1.5). Catalysed by methylenetetrahydrofolate dehydrogenase (NADP+) / methenyltetrahydrofolate cyclohydrolase: folD (MTCTRI2_3429).
3. 5,10-Methenyltetrahydrofolate <=> 10-Formyltetrahydrofolate. 5,10-Methenyltetrahydrofolate + H2O <=> 10-Formyltetrahydrofolate + H+ (R01655, EC 3.5.4.9). Catalysed by methylenetetrahydrofolate dehydrogenase (NADP+) / methenyltetrahydrofolate cyclohydrolase: folD.
4. 10-Formyltetrahydrofolate <=> Tetrahydrofolate. Reaction R00943. No gene is listed for this step.

Isoleucine biosynthesis, pyruvate => 2-oxobutanoate (module M00535, partly present)
1. Pyruvate <=> (R)-2-Methylmalate. Reaction R07399. No gene is listed for this step.
2. (R)-2-Methylmalate <=> 2-Methylmaleate. (R)-2-Methylmalate <=> 2-Methylmaleate + H2O (R03896, EC 4.2.1.35). Catalysed by 3-isopropylmalate/(R)-2-methylmalate dehydratase large subunit: leuC; 3-isopropylmalate/(R)-2-methylmalate dehydratase small subunit: leuD.
3. 2-Methylmaleate <=> D-erythro-3-Methylmalate. 2-Methylmaleate + H2O <=> D-erythro-3-Methylmalate (R03898, EC 4.2.1.35). Catalysed by 3-isopropylmalate/(R)-2-methylmalate dehydratase large subunit: leuC; 3-isopropylmalate/(R)-2-methylmalate dehydratase small subunit: leuD.
4. D-erythro-3-Methylmalate <=> 2-Oxobutanoate. 2-Oxobutanoate + CO2 + NADH + H+ <=> D-erythro-3-Methylmalate + NAD+ (R00994, EC 1.1.1.85). Catalysed by 3-isopropylmalate dehydrogenase: leuB.

Thiamine salvage pathway, HMP/HET => TMP (module M00899, partly present)
1. 5-(2-Hydroxyethyl)-4-methylthiazole <=> 4-Methyl-5-(2-phosphooxyethyl)thiazole. Reaction R04448. No gene is listed for this step.
2. New starting compound: 4-Amino-5-hydroxymethyl-2-methylpyrimidine <=> 4-Amino-2-methyl-5-(phosphooxymethyl)pyrimidine. ATP + 4-Amino-5-hydroxymethyl-2-methylpyrimidine <=> ADP + 4-Amino-2-methyl-5-(phosphooxymethyl)pyrimidine (R03471, EC 2.7.1.49). Catalysed by hydroxymethylpyrimidine/phosphomethylpyrimidine kinase: thiD.
3. 4-Amino-2-methyl-5-(phosphooxymethyl)pyrimidine <=> 4-Amino-5-hydroxymethyl-2-methylpyrimidine diphosphate. Reaction R04509 (thiD), as in step 7 of module M00895.
4. 4-Amino-5-hydroxymethyl-2-methylpyrimidine diphosphate + 4-Methyl-5-(2-phosphooxyethyl)thiazole <=> Thiamin monophosphate. 4-Amino-5-hydroxymethyl-2-methylpyrimidine diphosphate + 4-Methyl-5-(2-phosphooxyethyl)thiazole <=> Diphosphate + Thiamin monophosphate (R03223, EC 2.5.1.3). Catalysed by thiamine-phosphate pyrophosphorylase: thiE.

GDP-DDmanHep biosynthesis, sedoheptulose-7P => GDP-DDmanHep (module M01028, partly present)
1. Sedoheptulose 7-phosphate <=> D-glycero-alpha-D-manno-Heptose 7-phosphate (R09769, EC 5.3.1.28). Catalysed by D-sedoheptulose 7-phosphate isomerase: gmhA (MTCTRI2_0116).
2. D-glycero-alpha-D-manno-Heptose 7-phosphate <=> D-glycero-alpha-D-manno-Heptose 1,7-bisphosphate. D-glycero-alpha-D-manno-Heptose 7-phosphate + ATP <=> D-glycero-alpha-D-manno-Heptose 1,7-bisphosphate + ADP (R09770, EC 2.7.1.168). Catalysed by D-glycero-alpha-D-manno-heptose-7-phosphate kinase: hddA (MTCTRI2_0118).
3. D-glycero-alpha-D-manno-Heptose 1,7-bisphosphate <=> D-glycero-alpha-D-manno-Heptose 1-phosphate. D-glycero-alpha-D-manno-Heptose 1,7-bisphosphate + H2O <=> D-glycero-alpha-D-manno-Heptose 1-phosphate + Orthophosphate (R09771, EC 3.1.3.83). Catalysed by D-glycero-D-manno-heptose 1,7-bisphosphate phosphatase: gmhB (MTCTRI2_0117).
4. D-glycero-alpha-D-manno-Heptose 1-phosphate <=> GDP-D-glycero-alpha-D-manno-heptose. Reaction R09772. No gene is listed for this step.

GABA biosynthesis, eukaryotes, putrescine => GABA (module M00135, partly present)
1. Putrescine <=> N-Acetylputrescine. Reaction R01156. No gene is listed for this step.
2. N-Acetylputrescine <=> N4-Acetylaminobutanal. N-Acetylputrescine + H2O + Oxygen <=> N4-Acetylaminobutanal + Ammonia + Hydrogen peroxide (R04025, EC 1.4.3.4). Catalysed by monoamine oxidase: aofH (MTCTRI2_3233).
3. N4-Acetylaminobutanal <=> 4-Acetamidobutanoate. N4-Acetylaminobutanal + NAD+ + H2O <=> 4-Acetamidobutanoate + NADH + H+ (R05050, EC 1.2.1.3). Catalysed by aldehyde dehydrogenase (NAD+): MTCTRI2_0151, MTCTRI2_0227, aldA (MTCTRI2_0787).
4. 4-Acetamidobutanoate <=> 4-Aminobutanoate. Reaction R01987. No gene is listed for this step.

Glycogen degradation, glycogen => glucose-6P (module M00855, partly present)
1. Starch <=> D-Glucose 1-phosphate. Starch + Orthophosphate <=> Amylose + D-Glucose 1-phosphate (R02111, EC 2.4.1.1). Catalysed by glycogen phosphorylase: glgP (MTCTRI2_1365); 4-alpha-glucanotransferase: malQ (MTCTRI2_1813).
2. D-Glucose 1-phosphate <=> D-Glucose 6-phosphate (R08639, EC 5.4.2.2). Catalysed by phosphoglucomutase: pgmA.

Further reactions
(25R)-3alpha,7alpha,12alpha-Trihydroxy-5beta-cholestan-26-oyl-CoA <=> (25S)-3alpha,7alpha,12alpha-Trihydroxy-5beta-cholestan-26-oyl-CoA (R08734, EC 5.1.99.4). Catalysed by alpha-methylacyl-CoA racemase: far (MTCTRI2_0878), mcr (MTCTRI2_1175).
(25R)-3alpha,7alpha-Dihydroxy-5beta-cholestanoyl-CoA <=> (25S)-3alpha,7alpha-Dihydroxy-5beta-cholestanoyl-CoA (R08739, EC 5.1.99.4). Catalysed by alpha-methylacyl-CoA racemase: far, mcr.
Obtusifoliol <=> 4alpha-Methyl-5alpha-ergosta-8,14,24(28)-trien-3beta-ol. Obtusifoliol + 3 [Reduced NADPH---hemoprotein reductase] + 3 Oxygen <=> 4alpha-Methyl-5alpha-ergosta-8,14,24(28)-trien-3beta-ol + Formate + 3 [Oxidized NADPH---hemoprotein reductase] + 4 H2O (R05731, EC 1.14.14.154). Catalysed by sterol 14alpha-demethylase: cyp51 (MTCTRI2_0783).
3-Hydroxypropionyl-CoA <=> Propenoyl-CoA. 3-Hydroxypropionyl-CoA <=> Propenoyl-CoA + H2O (R03045, EC 4.2.1.17). Catalysed by enoyl-CoA hydratase: echA8, echA12, echA14, echA17; 3-hydroxyacyl-CoA dehydrogenase / enoyl-CoA hydratase / 3-hydroxybutyryl-CoA epimerase: fadB.
Lanosterol <=> 4,4-Dimethyl-5alpha-cholesta-8,14,24-trien-3beta-ol. Lanosterol + 3 [Reduced NADPH---hemoprotein reductase] + 3 Oxygen <=> 4,4-Dimethyl-5alpha-cholesta-8,14,24-trien-3beta-ol + Formate + 3 [Oxidized NADPH---hemoprotein reductase] + 4 H2O (R05640, EC 1.14.14.154). Catalysed by sterol 14alpha-demethylase: cyp51.
2-Hydroxy-2,4-pentadienoate <=> 4-Hydroxy-2-oxopentanoate. 2-Hydroxy-2,4-pentadienoate + H2O <=> 4-Hydroxy-2-oxopentanoate (R02601, EC 4.2.1.80). Catalysed by 2-keto-4-pentenoate hydratase: MTCTRI2_3600.
4-Hydroxy-2-oxopentanoate <=> Pyruvate + Acetaldehyde. Acetaldehyde + Pyruvate <=> 4-Hydroxy-2-oxopentanoate (R00750, EC 4.1.3.39). Catalysed by 4-hydroxy 2-oxovalerate aldolase: mhpE (MTCTRI2_3537), MTCTRI2_3598.
Acetaldehyde <=> Acetyl-CoA. Acetaldehyde + CoA + NAD+ <=> Acetyl-CoA + NADH + H+ (R00228, EC 1.2.1.10). Catalysed by acetaldehyde dehydrogenase: MTCTRI2_3599.
3-Oxo-OPC8-CoA <=> OPC6-CoA. OPC6-CoA + Acetyl-CoA <=> CoA + 3-Oxo-OPC8-CoA (R07891, EC 2.3.1.16). Catalysed by acetyl-CoA acyltransferase: fadA5, fadA6, ltp1.
3-Oxo-OPC6-CoA <=> OPC4-CoA. OPC4-CoA + Acetyl-CoA <=> CoA + 3-Oxo-OPC6-CoA (R07895, EC 2.3.1.16). Catalysed by acetyl-CoA acyltransferase: fadA5, fadA6, ltp1.
3-Oxo-OPC4-CoA <=> (+)-7-Isojasmonic acid CoA. (+)-7-Isojasmonic acid CoA + Acetyl-CoA <=> CoA + 3-Oxo-OPC4-CoA (R07899, EC 2.3.1.16). Catalysed by acetyl-CoA acyltransferase: fadA5, fadA6, ltp1.
(2S)-Ethylmalonyl-CoA <=> (2R)-Ethylmalonyl-CoA (R09979, EC 5.1.99.1). Catalysed by methylmalonyl-CoA/ethylmalonyl-CoA epimerase: MTCTRI2_1359.
2-Oxoglutarate <=> L-Glutamate. L-Glutamate + NADP+ + H2O <=> 2-Oxoglutarate + Ammonia + NADPH + H+ (R00248, EC 1.4.1.13). Catalysed by glutamate synthase (NADPH) large chain: gltB (MTCTRI2_3938); glutamate synthase (NADPH) small chain: gltD (MTCTRI2_3937).
D-Erythrose 4-phosphate + Glycerone phosphate <=> Sedoheptulose 1,7-bisphosphate. Sedoheptulose 1,7-bisphosphate <=> Glycerone phosphate + D-Erythrose 4-phosphate (R01829, EC 4.1.2.13). Catalysed by fructose-bisphosphate aldolase, class II: fba.
S-Adenosylmethioninamine <=> 5'-Methylthioadenosine. S-Adenosylmethioninamine + Putrescine <=> 5'-Methylthioadenosine + Spermidine (R01920, EC 2.5.1.16). Catalysed by spermidine synthase: speE (MTCTRI2_2649).
5'-Methylthioadenosine <=> 5-Methylthio-D-ribose. 5'-Methylthioadenosine + H2O <=> Adenine + 5-Methylthio-D-ribose (R01401, EC 3.2.2.9). Catalysed by adenosylhomocysteine nucleosidase: mtn (MTCTRI2_0094).
5'-Methylthioadenosine <=> S-Methyl-5-thio-D-ribose 1-phosphate. 5'-Methylthioadenosine + Orthophosphate <=> Adenine + S-Methyl-5-thio-D-ribose 1-phosphate (R01402, EC 2.4.2.28). Catalysed by 5'-methylthioadenosine phosphorylase: pnp (MTCTRI2_0543); purine-nucleoside/S-methyl-5'-thioadenosine phosphorylase / adenosine deaminase: yfiH (MTCTRI2_2185).
Cobalt-sirohydrochlorin <=> Cobalt-factor III. Cobalt-sirohydrochlorin + S-Adenosyl-L-methionine <=> Cobalt-factor III + S-Adenosyl-L-homocysteine (R05808, EC 2.1.1.151). Catalysed by precorrin-2 C20-methyltransferase / precorrin-3B C17-methyltransferase: cobI.
Cobalt-precorrin 4 <=> Cobalt-precorrin 5A. Cobalt-precorrin 4 + S-Adenosyl-L-methionine <=> Cobalt-precorrin 5A + S-Adenosyl-L-homocysteine (R05810, EC 2.1.1.271). Catalysed by precorrin-4/cobalt-precorrin-4 C11-methyltransferase: cobM.
Cobalt-precorrin 6 <=> Cobalt-dihydro-precorrin 6. Cobalt-precorrin 6 + NADH + H+ <=> Cobalt-dihydro-precorrin 6 + NAD+ (R05812, EC 1.3.1.106). Catalysed by precorrin-6A/cobalt-precorrin-6A reductase: cobK.
Cobalt-dihydro-precorrin 6 <=> Cobalt-precorrin 7. Cobalt-dihydro-precorrin 6 + S-Adenosyl-L-methionine <=> Cobalt-precorrin 7 + S-Adenosyl-L-homocysteine + CO2 (R07774, EC 2.1.1.196). Catalysed by precorrin-6B C5,15-methyltransferase / cobalt-precorrin-6B C5,C15-methyltransferase: cobL.
Cobalt-precorrin 7 <=> Cobalt-precorrin 8. Cobalt-precorrin 7 + S-Adenosyl-L-methionine <=> Cobalt-precorrin 8 + S-Adenosyl-L-homocysteine (R07775, EC 2.1.1.289). Catalysed by precorrin-6B C5,15-methyltransferase / cobalt-precorrin-6B C5,C15-methyltransferase: cobL.
Cobalt-precorrin 8 <=> Cobyrinate (R05814, EC 5.4.99.60). Catalysed by precorrin-8X/cobalt-precorrin-8 methylmutase: cobH.
Cobyrinate <=> Cob(II)yrinate a,c diamide. Cobyrinate + 2 L-Glutamine + 2 ATP + 2 H2O <=> Cob(II)yrinate a,c diamide + 2 L-Glutamate + 2 ADP + 2 Orthophosphate (R05815, EC 6.3.5.11). Catalysed by cobyrinic acid a,c-diamide synthase: cobB.
Geranylgeranyl diphosphate <=> Prephytoene diphosphate. 2 Geranylgeranyl diphosphate <=> Diphosphate + Prephytoene diphosphate (R02065, EC 2.5.1.32). Catalysed by 15-cis-phytoene synthase: phyA (MTCTRI2_3469).
Prephytoene diphosphate <=> 15-cis-Phytoene. Prephytoene diphosphate <=> Diphosphate + 15-cis-Phytoene (R04218, EC 2.5.1.32). Catalysed by 15-cis-phytoene synthase: phyA.
Dolichyl phosphate D-mannose + [Protein]-L-serine <=> (Man)1 (Ser/Thr)1. Dolichyl phosphate D-mannose + [Protein]-L-serine <=> Dolichyl phosphate + G13027 (R07620, EC 2.4.1.109). Catalysed by dolichyl-phosphate-mannose-protein mannosyltransferase: MTCTRI2_1027.
5-Aminopentanoate <=> 5-Oxopentanoate. 5-Aminopentanoate + 2-Oxoglutarate <=> 5-Oxopentanoate + L-Glutamate (R02274, EC 2.6.1.48). Catalysed by 4-aminobutyrate aminotransferase / (S)-3-amino-2-methylpropionate transaminase / 5-aminovalerate transaminase: gabT.
5-Oxopentanoate <=> Glutarate. 5-Oxopentanoate + NAD+ + H2O <=> Glutarate + NADH + H+ (R02401, EC 1.2.1.20). Catalysed by succinate-semialdehyde dehydrogenase / glutarate-semialdehyde dehydrogenase: gabD1, gabD2.
Glutaryl-CoA <=> Crotonoyl-CoA. Glutaryl-CoA + Electron-transferring flavoprotein <=> Crotonoyl-CoA + Reduced electron-transferring flavoprotein + CO2 (R02488, EC 1.3.8.6). Catalysed by glutaryl-CoA dehydrogenase: fadE7 (MTCTRI2_0403).
L-2-Aminoadipate 6-semialdehyde <=> L-2-Aminoadipate (R13037). Catalysed by L-aminoadipate-semialdehyde dehydrogenase: pcd (MTCTRI2_3360).
D-Glycerate <=> 2-Phospho-D-glycerate. D-Glycerate + ATP <=> 2-Phospho-D-glycerate + ADP (R08572, EC 2.7.1.165). Catalysed by glycerate 2-kinase: MTCTRI2_2240.
Glycolate + Oxygen <=> Glyoxylate + Hydrogen peroxide (R00475, EC 1.1.3.15). Catalysed by glycolate dehydrogenase FAD-linked subunit: MTCTRI2_1288, MTCTRI2_2313.
3-Ketoglutaryl-[acp] methyl ester <=> 3-Hydroxyglutaryl-[acp] methyl ester. 3-Ketoglutaryl-[acp] methyl ester + NADPH + H+ <=> 3-Hydroxyglutaryl-[acp] methyl ester + NADP+ (R10116, EC 1.1.1.100). Catalysed by 3-oxoacyl-[acyl-carrier protein] reductase: fabG, MTCTRI2_3623.
3-Ketopimeloyl-[acp] methyl ester <=> 3-Hydroxypimeloyl-[acp] methyl ester. 3-Ketopimeloyl-[acp] methyl ester + NADPH + H+ <=> 3-Hydroxypimeloyl-[acp] methyl ester + NADP+ (R10120, EC 1.1.1.100). Catalysed by 3-oxoacyl-[acyl-carrier protein] reductase: fabG, MTCTRI2_3623.
Guanosine <=> alpha-D-Ribose 1-phosphate. Guanosine + Orthophosphate <=> Guanine + alpha-D-Ribose 1-phosphate (R02147, EC 2.4.2.1). Catalysed by purine-nucleoside phosphorylase: deoD (MTCTRI2_3374); purine-nucleoside/S-methyl-5'-thioadenosine phosphorylase / adenosine deaminase: yfiH.
D-Ribulose 1-phosphate <=> Glycerone phosphate. D-Ribulose 1-phosphate <=> Glycerone phosphate + Glycolaldehyde (R12696, EC 4.1.2.17). Catalysed by L-fuculose-phosphate aldolase: fucA (MTCTRI2_0743).
Chorismate <=> 4-Hydroxybenzoate. 4-Hydroxybenzoate + Pyruvate <=> Chorismate (R01302, EC 4.1.3.40). Catalysed by chorismate lyase: MTCTRI2_3007.
2-Methoxy-6-all-trans-polyprenyl-1,4-benzoquinol <=> 5-Methoxy-2-methyl-3-(all-trans-polyprenyl)benzene-1,4-diol. S-Adenosyl-L-methionine + 2-Methoxy-6-all-trans-polyprenyl-1,4-benzoquinol <=> S-Adenosyl-L-homocysteine + 5-Methoxy-2-methyl-3-(all-trans-polyprenyl)benzene-1,4-diol (R09737, EC 2.1.1.201). Catalysed by demethylmenaquinone methyltransferase / 2-methoxy-6-polyprenyl-1,4-benzoquinol methylase: ubiE.
UDP-glucose <=> UDP-glucuronate. UDP-glucose + H2O + 2 NAD+ <=> UDP-glucuronate + 2 NADH + 2 H+ (R00286, EC 1.1.1.22). Catalysed by UDPglucose 6-dehydrogenase: udgA (MTCTRI2_0329).
D-Xylulose <=> D-Xylulose 5-phosphate. ATP + D-Xylulose <=> ADP + D-Xylulose 5-phosphate (R01639, EC 2.7.1.17). Catalysed by xylulokinase: xylB (MTCTRI2_0745).
trans-Cinnamate <=> cis-3-(3-Carboxyethenyl)-3,5-cyclohexadiene-1,2-diol. trans-Cinnamate + Oxygen + NADH + H+ <=> cis-3-(3-Carboxyethenyl)-3,5-cyclohexadiene-1,2-diol + NAD+ (R06783, EC 1.14.12.19). Catalysed by 3-phenylpropionate/trans-cinnamate dioxygenase ferredoxin reductase component: MTCTRI2_1901.
5-Carboxy-2-pentenoyl-CoA <=> (3S)-3-Hydroxyadipyl-CoA. 5-Carboxy-2-pentenoyl-CoA + H2O <=> (3S)-3-Hydroxyadipyl-CoA (R06942, EC 4.2.1.17). Catalysed by enoyl-CoA hydratase: echA8, echA12, echA14, echA17; 3-hydroxyacyl-CoA dehydrogenase / enoyl-CoA hydratase / 3-hydroxybutyryl-CoA epimerase: fadB.
(3S)-3-Hydroxyadipyl-CoA <=> 3-Oxoadipyl-CoA. (3S)-3-Hydroxyadipyl-CoA + NAD+ <=> 3-Oxoadipyl-CoA + NADH + H+ (R06941, EC 1.1.1.157, 1.1.1.35). Catalysed by 3-hydroxybutyryl-CoA dehydrogenase: fadB2 (MTCTRI2_0472), fadB3 (MTCTRI2_1745); 3-hydroxyacyl-CoA dehydrogenase / enoyl-CoA hydratase / 3-hydroxybutyryl-CoA epimerase: fadB.
3-Oxoadipyl-CoA <=> Succinyl-CoA. Succinyl-CoA + Acetyl-CoA <=> CoA + 3-Oxoadipyl-CoA (R00829, EC 2.3.1.16). Catalysed by acetyl-CoA acyltransferase: fadA5, fadA6, ltp1.
Pyruvate <=> L-Alanine. L-Alanine + 2-Oxoglutarate <=> Pyruvate + L-Glutamate (R00258, EC 2.6.1.2). Catalysed by alanine-synthesizing transaminase: aspC (MTCTRI2_0344).
Anthraniloyl-CoA <=> 2-Methylquinolin-4-ol. Anthraniloyl-CoA + 2 Malonyl-CoA <=> 2-Methylquinolin-4-ol + 3 CO2 + 3 CoA (R12049, EC 2.3.1.-). Catalysed by acyl carrier protein: MTCTRI2_1381, acpP (MTCTRI2_2280).
Indoleglycerol phosphate <=> Indole. Indoleglycerol phosphate <=> Indole + D-Glyceraldehyde 3-phosphate (R02340, EC 4.2.1.20). Catalysed by tryptophan synthase alpha chain: trpA; tryptophan synthase beta chain: trpB.
Acetate <=> Acetyl-CoA. ATP + Acetate + CoA <=> AMP + Diphosphate + Acetyl-CoA (R00235, EC 6.2.1.1). Catalysed by acetyl-CoA synthetase: acs (MTCTRI2_3735).
2-Oxo-3-hydroxy-4-phosphobutanoate <=> O-Phospho-4-hydroxy-L-threonine. O-Phospho-4-hydroxy-L-threonine + 2-Oxoglutarate <=> 2-Oxo-3-hydroxy-4-phosphobutanoate + L-Glutamate (R05085, EC 2.6.1.52). Catalysed by phosphoserine aminotransferase: serC.
Pyridoxine phosphate <=> Pyridoxal phosphate. Pyridoxine phosphate + Oxygen <=> Hydrogen peroxide + Pyridoxal phosphate (R00278, EC 1.4.3.5). Catalysed by pyridoxamine 5'-phosphate oxidase: pdxH (MTCTRI2_2656).
L-4-Hydroxyphenylglycine + L-Arginine + L-Serine <=> Nocardicin G. 5 ATP + 3 L-4-Hydroxyphenylglycine + L-Arginine + L-Serine + H2O <=> 5 AMP + 5 Diphosphate + Nocardicin G + L-4-Hydroxyphenylglycyl-L-arginine (R10880). Catalysed by MbtH protein: mbtH (MTCTRI2_2420).
Adenosine <=> Inosine. Adenosine + H2O <=> Inosine + Ammonia (R01560, EC 3.5.4.4). Catalysed by adenosine deaminase: add (MTCTRI2_3381); purine-nucleoside/S-methyl-5'-thioadenosine phosphorylase / adenosine deaminase: yfiH.
Inosine <=> Hypoxanthine. Inosine + Orthophosphate <=> Hypoxanthine + alpha-D-Ribose 1-phosphate (R01863, EC 2.4.2.1). Catalysed by purine-nucleoside phosphorylase: deoD; purine-nucleoside/S-methyl-5'-thioadenosine phosphorylase / adenosine deaminase: yfiH.
Thiamin monophosphate <=> Thiamine. Thiamin monophosphate + H2O <=> Thiamine + Orthophosphate (R02135, EC 3.1.3.100). Catalysed by ribosome biogenesis GTPase / thiamine phosphate phosphatase: MTCTRI2_3295.
2-trans,6-trans-Farnesal <=> Farnesoic acid. 2-trans,6-trans-Farnesal + NAD+ + H2O <=> Farnesoic acid + NADH + H+ (R08146, EC 1.2.1.3). Catalysed by aldehyde dehydrogenase (NAD+): MTCTRI2_0151, MTCTRI2_0227, aldA.
L-Threonine <=> 2-Oxobutanoate. L-Threonine <=> 2-Oxobutanoate + Ammonia (R00996, EC 4.3.1.19). Catalysed by threonine dehydratase: ilvA (MTCTRI2_1601).
S-Adenosyl-L-homocysteine <=> S-Ribosyl-L-homocysteine. S-Adenosyl-L-homocysteine + H2O <=> S-Ribosyl-L-homocysteine + Adenine (R00194, EC 3.2.2.9). Catalysed by adenosylhomocysteine nucleosidase: mtn.
(2R)-3-Sulfolactate <=> 3-Sulfopyruvate. (2R)-3-Sulfolactate + NAD+ <=> 3-Sulfopyruvate + NADH + H+ (R07136, EC 1.1.1.37). Catalysed by malate dehydrogenase: mdh.
Sedoheptulose 7-phosphate <=> D-glycero-beta-D-manno-Heptose 7-phosphate (R05645, EC 5.3.1.28). Catalysed by D-sedoheptulose 7-phosphate isomerase: gmhA.
D-glycero-beta-D-manno-Heptose 1,7-bisphosphate <=> D-glycero-beta-D-manno-Heptose 1-phosphate. D-glycero-beta-D-manno-Heptose 1,7-bisphosphate + H2O <=> D-glycero-beta-D-manno-Heptose 1-phosphate + Orthophosphate (R05647, EC 3.1.3.82). Catalysed by D-glycero-D-manno-heptose 1,7-bisphosphate phosphatase: gmhB.
3-Oxopropanoate <=> Acetyl-CoA. 3-Oxopropanoate + CoA + NAD+ <=> Acetyl-CoA + CO2 + NADH + H+ (R00705, EC 1.2.1.18, 1.2.1.27). Catalysed by malonate-semialdehyde dehydrogenase (acetylating) / methylmalonate-semialdehyde dehydrogenase: mmsA (MTCTRI2_0770).
3-Oxopropanoate <=> Acetyl-CoA. 3-Oxopropanoate + CoA + NADP+ <=> Acetyl-CoA + CO2 + NADPH + H+ (R00706, EC 1.2.1.18). Catalysed by malonate-semialdehyde dehydrogenase (acetylating) / methylmalonate-semialdehyde dehydrogenase: mmsA.
O-Phospho-L-homoserine <=> L-Threonine. O-Phospho-L-homoserine + H2O <=> L-Threonine + Orthophosphate (R01466, EC 4.2.3.1). Catalysed by threonine synthase: thrC (MTCTRI2_1328).
N-Acylsphingosine <=> Sphingosine. N-Acylsphingosine + H2O <=> Fatty acid + Sphingosine (R01494, EC 3.5.1.23). Catalysed by neutral ceramidase: MTCTRI2_0685.
Acetyl-CoA <=> Acetyl-[acyl-carrier protein]. Acetyl-CoA + Acyl-carrier protein <=> CoA + Acetyl-[acyl-carrier protein] (R01624, EC 2.3.1.-). Catalysed by fatty acid synthase, bacteria type: fas.
L-Serine <=> Pyruvate. L-Serine <=> Pyruvate + Ammonia (R00220, EC 4.3.1.17, 4.3.1.19). Catalysed by L-serine dehydratase: sdaA (MTCTRI2_0071); threonine dehydratase: ilvA.
3-Aminopropanal <=> beta-Alanine. 3-Aminopropanal + NAD+ + H2O <=> beta-Alanine + NADH + H+ (R00904, EC 1.2.1.3). Catalysed by aldehyde dehydrogenase (NAD+): MTCTRI2_0151, MTCTRI2_0227, aldA.
8-Amino-7-(carboxyamino)nonanoate <=> Dethiobiotin. 8-Amino-7-(carboxyamino)nonanoate + ATP <=> Dethiobiotin + ADP + Orthophosphate (R12934, EC 6.3.3.3). Catalysed by dethiobiotin synthetase: bioD.
1D-myo-Inositol 3-phosphate <=> myo-Inositol. 1D-myo-Inositol 3-phosphate + H2O <=> myo-Inositol + Orthophosphate (R01187, EC 3.1.3.25). Catalysed by myo-inositol-1(or 4)-monophosphatase: impA (MTCTRI2_1631), suhB (MTCTRI2_2753).
sn-Glycerol 3-phosphate <=> 1-Acyl-sn-glycerol 3-phosphate. sn-Glycerol 3-phosphate + Acyl-CoA <=> 1-Acyl-sn-glycerol 3-phosphate + CoA (R00851, EC 2.3.1.15). Catalysed by glycerol-3-phosphate O-acyltransferase: plsB1 (MTCTRI2_1593), plsB2 (MTCTRI2_2527).
1-Acyl-sn-glycerol 3-phosphate <=> Phosphatidate. Phosphatidate + CoA <=> 1-Acyl-sn-glycerol 3-phosphate + Acyl-CoA (R02241, EC 2.3.1.51). Catalysed by 1-acyl-sn-glycerol-3-phosphate acyltransferase: MTCTRI2_2217.
1,2-Diacyl-sn-glycerol <=> Triacylglycerol. Triacylglycerol + CoA <=> 1,2-Diacyl-sn-glycerol + Acyl-CoA (R02251, EC 2.3.1.20). Catalysed by wax synthase / diacylglycerol O-acyltransferase: MTCTRI2_0225, MTCTRI2_0918, MTCTRI2_1462, MTCTRI2_1790, MTCTRI2_2320, MTCTRI2_2529, MTCTRI2_3150, MTCTRI2_3151, tgs1 (MTCTRI2_3193), MTCTRI2_3301, MTCTRI2_3444, MTCTRI2_3546, MTCTRI2_3807, MTCTRI2_3813; diacylglycerol O-acyltransferase / trehalose O-mycolyltransferase / mycolyltransferase Ag85: fbpC, fbpB, fbpA.
2,5-Dioxopentanoate <=> 2-Oxoglutarate. 2,5-Dioxopentanoate + NADP+ + H2O <=> 2-Oxoglutarate + NADPH + H+ (R00264, EC 1.2.1.3). Catalysed by aldehyde dehydrogenase (NAD+): MTCTRI2_0151, MTCTRI2_0227, aldA.
dTDP-4-oxo-6-deoxy-D-glucose <=> dTDP-4-amino-4,6-dideoxy-D-galactose. dTDP-4-amino-4,6-dideoxy-D-galactose + 2-Oxoglutarate <=> dTDP-4-oxo-6-deoxy-D-glucose + L-Glutamate (R04438, EC 2.6.1.59). Catalysed by dTDP-4-amino-4,6-dideoxygalactose transaminase: MTCTRI2_1544.
L-Arogenate <=> L-Phenylalanine. L-Arogenate <=> L-Phenylalanine + H2O + CO2 (R00691, EC 4.2.1.51). Catalysed by prephenate dehydratase: pheA.
